Pathway: Styrene degradation - Xanthomonas citri pv. citri MN12
KEGG pathway xcm00643
Organism: Xanthomonas citri pv. citri MN12 (Prokaryotes > Bacteria > other Gammaproteobacteria > Xanthomonas)
The steps and any description are KEGG's general ones. This genome's genes are matched to them by orthology.
Class: Metabolism > Xenobiotics biodegradation and metabolism

Reactions:
* Homogentisate => 4-Maleylacetoacetate. Homogentisate + Oxygen <=> 4-Maleylacetoacetate (R02519, EC 1.13.11.5). Catalysed by homogentisate 1,2-dioxygenase: J164_00573.
* 4-Maleylacetoacetate <=> 4-Fumarylacetoacetate (R03181, EC 5.2.1.2). Catalysed by maleylacetoacetate isomerase: J164_03767.
* 4-Fumarylacetoacetate => Fumarate + Acetoacetate. Acetoacetate + Fumarate <=> 4-Fumarylacetoacetate + H2O (R01364, EC 3.7.1.2). Catalysed by fumarylacetoacetate (FAA) hydrolase: J164_03768.
* Acrylic acid => Propenoyl-CoA. Acetyl-CoA + Acrylic acid <=> Acetate + Propenoyl-CoA (R05509, EC 2.8.3.12). Catalysed by glutaconate CoA-transferase, subunit A: J164_00482; glutaconate CoA-transferase, subunit B: J164_00483.
* Acrylamide => Acrylic acid. Acrylic acid + Ammonia <=> Acrylamide + H2O (R05551, EC 3.5.1.4). Catalysed by amidase: J164_01125.
* 2-Phenylacetamide => Phenylacetic acid. 2-Phenylacetamide + H2O <=> Phenylacetic acid + Ammonia (R02540, EC 3.5.1.4). Catalysed by amidase: J164_01125.

Compounds on the reference map, across all species:
Fumarate; Acetoacetate; (S)-Lactate; Acrylic acid; Homogentisate; 2-Hydroxy-2,4-pentadienoate; Phenylacetaldehyde; Lactoyl-CoA; Propenoyl-CoA; 4-Maleylacetoacetate; 4-Fumarylacetoacetate; Acrylamide; Acrylonitrile; 2-Phenylacetamide; 3-Hydroxyphenylacetate; 2-Hydroxyphenylacetate; Styrene; Styrene-cis-2,3-dihydrodiol; 3-Vinylcatechol; Phenylacetic acid; 2-Hydroxy-6-oxoocta-2,4,7-trienoate; Phenylacetonitrile; (Z)-Phenylacetaldehyde oxime; (S)-2-Phenyloxirane

Related pathways:
* Citrate cycle (TCA cycle); Phenylalanine metabolism; Benzoate degradation; Pyruvate metabolism; Propanoate metabolism
